One subsystem of Fusobacterium nucleatum subsp nucleatum ATCC 25586 (Bhagyasri20/ScRNA_seq), a genome-scale metabolic model of Fusobacterium nucleatum: 6 reactions and 7 genes.
The model file names no subsystems; reactions are grouped by the subsystem or pathway that their identifiers have in BiGG, VMH, KEGG or MetaCyc, so a group may be only a fragment of its pathway.

1. Cysteine synthase (Thiosulfate)
   O-Acetylserine + Reduced thioredoxin + Thiosulfate(2-) ⇌ Acetate + L-cysteine + 2 H+ + Sulfite + Oxidized thioredoxin  (cytosol)
   Genes: 68766.4.peg.1159 or 68766.4.peg.1325

2. L-methionine-S-oxide reductase, reversible
   L-Methionine Sulfoxide + Reduced thioredoxin ⇌ H2O + L-methionine + Oxidized thioredoxin  (cytosol)
   Genes: 68766.4.peg.922 or 68766.4.peg.457

3. 5-MethyltetrahydrofolateL-homocysteine S-methyltransferase
   5-Methyltetrahydrofolate + L-homocysteine ⇌ L-methionine + 5,6,7,8-Tetrahydrofolate  (cytosol)
   Genes: 68766.4.peg.427

4. L-Serine Ammonia-Lyase Ec:4.3.1.17
   L-serine → Ammonium + Pyruvate  (cytosol)
   Genes: 68766.4.peg.1201

5. S-adenosylhomocysteine nucleosidase reversible, EC 3.2.2.9
   S-Adenosyl-L-homocysteine + H2O ⇌ Adenine + S-Ribosyl-L-homocysteine  (cytosol)
   Genes: 68766.4.peg.1119 and 68766.4.peg.1119

6. Adenosylhomocysteinase
   S-Adenosyl-L-homocysteine + H2O ⇌ Adenosine + L-homocysteine  (cytosol)

Genes: 68766.4.peg.1159, 68766.4.peg.1325, 68766.4.peg.427, 68766.4.peg.922, 68766.4.peg.457, 68766.4.peg.1201, 68766.4.peg.1119

Subsystem: Methionine and cysteine metabolism